One subsystem of YL27 (AGStecher/OMM12-Resource), a genome-scale metabolic model of an organism or community that the file does not name: 29 reactions and 3 genes.

- NADP + Ethanol ⇌ H+ + NADPH + Acetaldehyde in the cytosol. Ethanol:NADP+ oxidoreductase (EC 1.1.1.2), encoded by QQR07947_1 or QQR09099_1.
- NAD + Glycerol ⇌ H+ + NADH + D-Glyceraldehyde in the cytosol. Glycerol:NAD+ oxidoreductase (EC 1.1.1.21, 1.1.1.139), encoded by QQR09098_1.
- NADP + Glycerol ⇌ H+ + NADPH + D-Glyceraldehyde in the cytosol. Glycerol:NADP+ oxidoreductase (EC 1.1.1.2), encoded by QQR07947_1 or QQR09098_1 or QQR09099_1.
- NADP + Xylitol ⇌ H+ + NADPH + Xylose in the cytosol. Xylitol:NADP+ oxidoreductase (EC 1.1.1.21, 1.1.1.139), encoded by QQR09098_1.
- NAD + L-Lyxitol ⇌ H+ + NADH + L-Arabinose in the cytosol. L-Arabitol:NAD+ 1-oxidoreductase (EC 1.1.1.21, 1.1.1.139), encoded by QQR09098_1.
- NADP + L-Lyxitol ⇌ H+ + NADPH + L-Arabinose in the cytosol. L-Arabitol:NADP+ 1-oxidoreductase (EC 1.1.1.21, 1.1.1.139), encoded by QQR09098_1.
- NADP + Sorbitol ⇌ H+ + D-Glucose + NADPH in the cytosol. D-Glucitol:NADP+ 1-oxidoreductase (EC 1.1.1.21, 1.1.1.139), encoded by QQR09098_1.
- NADP + 1,2-Propanediol ⇌ H+ + NADPH + Lactaldehyde in the cytosol. Propane-1,2-diol:NAD+ 1-oxidoreductase (EC 1.1.1.21, 1.1.1.139), encoded by QQR09098_1.
- NAD + Lactaldehyde ⇌ H+ + NADH + 2-Oxopropanal in the cytosol. Lactaldehyde:NAD+ 1-oxidoreductase (EC 1.1.1.21, 1.1.1.139), encoded by QQR09098_1.
- NAD + D-Lactaldehyde ⇌ H+ + NADH + 2-Oxopropanal in the cytosol. (R)-Lactaldehyde:NAD+ oxidoreductase (EC 1.1.1.78), encoded by QQR09098_1.
- NAD + L-Lactaldehyde ⇌ H+ + NADH + 2-Oxopropanal in the cytosol. Lactaldehyde:NAD+ 1-oxidoreductase (EC 1.1.1.21, 1.1.1.139), encoded by QQR09098_1.
- NADP + Tryptophol ⇌ H+ + NADPH + Indoleacetaldehyde in the cytosol. indole-3-ethanol:NADP+ oxidoreductase (EC 1.1.1.2), encoded by QQR07947_1 or QQR09099_1.
- NADP + 6-Hydroxyhexanoate ⇌ H+ + NADPH + 6-Oxohexanoate in the cytosol. 6-Hydroxyhexanoate:NADP+ oxidoreductase (EC 1.1.1.2), encoded by QQR07947_1 or QQR09099_1.
- NAD + Alditol ⇌ H+ + NADH + Aldose in the cytosol. Alditol:NAD+ 1-oxidoreductase (EC 1.1.1.21, 1.1.1.139), encoded by QQR09098_1.
- NADP + Alditol ⇌ H+ + NADPH + Aldose in the cytosol. Alditol:NADP+ 1-oxidoreductase (EC 1.1.1.21, 1.1.1.139), encoded by QQR09098_1.
- H+ + NADH + Galactose ⇌ NAD + Dulcose in the cytosol. galactitol:NAD+ 1-oxidoreductase (EC 1.1.1.21, 1.1.1.139), encoded by QQR09098_1.
- H+ + NADPH + Galactose ⇌ NADP + Dulcose in the cytosol. galactitol:NADP+ 1-oxidoreductase (EC 1.1.1.21, 1.1.1.139), encoded by QQR09098_1.
- H+ + NADH + beta D-Galactose ⇌ NAD + Dulcose in the cytosol. galactitol:NAD+ 1-oxidoreductase (EC 1.1.1.21, 1.1.1.139), encoded by QQR09098_1.
- H+ + NADH + alpha-D-Galactose ⇌ NAD + Dulcose in the cytosol. galactitol:NAD+ 1-oxidoreductase (EC 1.1.1.21, 1.1.1.139), encoded by QQR09098_1.
- H+ + NADPH + beta D-Galactose ⇌ NADP + Dulcose in the cytosol. galactitol:NADP+ 1-oxidoreductase (EC 1.1.1.21, 1.1.1.139), encoded by QQR09098_1.
- H+ + NADPH + alpha-D-Galactose ⇌ NADP + Dulcose in the cytosol. galactitol:NADP+ 1-oxidoreductase (EC 1.1.1.21, 1.1.1.139), encoded by QQR09098_1.
- NADP + Xylitol ⇌ H+ + NADPH + alpha-D-Xylose in the cytosol. xylitol:NADP+ oxidoreductase (EC 1.1.1.21, 1.1.1.139), encoded by QQR09098_1.
- NADP + Xylitol ⇌ H+ + NADPH + beta-D-Xylose in the cytosol. xylitol:NADP+ oxidoreductase (EC 1.1.1.21, 1.1.1.139), encoded by QQR09098_1.
- NAD + L-Lyxitol ⇌ H+ + NADH + beta-L-Arabinose in the cytosol. L-Arabitol:NAD+ 1-oxidoreductase (EC 1.1.1.21, 1.1.1.139), encoded by QQR09098_1.
- NADP + L-Lyxitol ⇌ H+ + NADPH + beta-L-Arabinose in the cytosol. L-Arabitol:NADP+ 1-oxidoreductase (EC 1.1.1.21, 1.1.1.139), encoded by QQR09098_1.
- NAD + L-Lyxitol ⇌ H+ + NADH + alpha-L-Arabinose in the cytosol. L-Arabitol:NAD+ 1-oxidoreductase (EC 1.1.1.21, 1.1.1.139), encoded by QQR09098_1.
- NADP + L-Lyxitol ⇌ H+ + NADPH + alpha-L-Arabinose in the cytosol. L-Arabitol:NADP+ 1-oxidoreductase (EC 1.1.1.21, 1.1.1.139), encoded by QQR09098_1.
- NADP + (2S)-propane-1,2-diol ⇌ H+ + NADPH + L-Lactaldehyde in the cytosol. Propane-1,2-diol:NAD+ 1-oxidoreductase (EC 1.1.1.21, 1.1.1.139), encoded by QQR09098_1.
- NADP + (R)-1,2-Propanediol ⇌ H+ + NADPH + D-Lactaldehyde in the cytosol. Propane-1,2-diol:NAD+ 1-oxidoreductase (EC 1.1.1.21, 1.1.1.139), encoded by QQR09098_1.

Genes: QQR07947_1, QQR09099_1, QQR09098_1

Subsystem: detoxification of reactive carbonyls in chloroplasts